Miscellaneous in Klebsiella pneumoniae subsp pneumoniae ST258 K28BO
Subsystem of AGORA2 Klebsiella pneumoniae subsp pneumoniae ST258 K28BO, a genome-scale metabolic model of Klebsiella pneumoniae subsp pneumoniae ST258 K28BO, version 2.01. It holds 18 reactions and 38 genes.
Reactions are grouped by the subsystem they have in other AGORA2 strains.

reaction | equation | compartment | EC | gene rule | PMID
AAPAT: ADP:alpha-D-aldose-1-phosphate adenylyltransferase | ADP + beta-L-Aldose 1-phosphate <=> ADP-aldose + phosphate | cytoplasm | - | WP_002915159.1 | -
AMDH: Amide hydrolase | Amide + H2O <=> R total + Ammonium | cytoplasm | - | BN427_RS01485 or WP_002883011.1 or BN427_RS06965 | -
CSDPGS: cyclic 2,3-diphosphoglycerate synthase | 2,3-bisphosphonato-D-glycerate(5-) + ATP + H+ <=> ADP + Cyclic 2,3-bisphospho-D-glycerate + phosphate | cytoplasm | - | BN427_RS22745 or WP_002915113.1 | -
GLYALDPP: D-Glyceraldehyde 3-phosphate phosphatase | L-arginine + Glyceraldehyde 3-phosphate <=> H+ + L-N2-(2-Carboxyethyl)arginine + phosphate | cytoplasm | - | WP_002918382.1 or BN427_RS00510 | -
H2CO3D: Carboxylic Acid Dissociation | CO2 + H2O <=> H+ + Bicarbonate | cytoplasm | 4.2.1.1 | WP_002907811.1 or BN427_RS00980 or BN427_RS15695 or WP_004152949.1 or WP_002888821.1 | -
HMR_9492: Peptidylproline Cis-Trans-Isomerase | Peptidylproline-(Omega=0) <=> Peptidylproline-(Omega=180) | cytoplasm | 5.2.1.8 | WP_002920140.1 or WP_002891856.1 | -
HMR_9522: Aminoacyl-tRNA Aminoacylhydrolase | N-Substituted-Aminoacyl-tRNA + H2O => N-Substituted-Amino-Acid + tRNA | cytoplasm | 3.1.1.29 | BN427_RS10580 | -
HMR_9532: Peptide-L-Aspartate, 2-Oxoglutarate:Oxygen Oxidoreductase (3-Hydroxylating) | Peptide-L-Aspartate + 2-Oxoglutarate + O2 => Peptide-3-Hydroxy-L-Aspartate + CO2 + Succinate | cytoplasm | 1.14.11.16 | WP_004188912.1 | -
HMR_9801: GTP:5-Hydroxy-L-Lysine O-Phosphotransferase | GTP + erythro-5-hydroxy-L-lysinium(1+) <=> 5-phosphonooxy-L-lysine + GDP | cytoplasm | 2.7.1.81 | WP_002913833.1 | -
OACL: 2-Oxo-acid carboxy-lyase | 2-Oxocarboxylate + H+ <=> Aldehyde + CO2 | cytoplasm | - | BN427_RS11675 | -
POHNADOR: primary_alcohol:NAD+ oxidoreductase | Primary alcohol + NAD+ <=> Aldehyde + H+ + NADH | cytoplasm | - | WP_002901714.1 or WP_002886990.1 or BN427_RS18325 or BN427_RS27165 or WP_002901258.1 or BN427_RS10225 or BN427_RS04880 or WP_004151164.1 or BN427_RS10405 or WP_002904422.1 or BN427_RS00145 or WP_032459268.1 | -
OHNADOR: alcohol:NAD+ oxidoreductase | 2-Hydroxymethylnaphthalene + NAD+ <=> 2-Naphthaldehyde + H+ + NADH | cytoplasm | - | WP_004151164.1 or BN427_RS00145 or WP_032459268.1 or BN427_RS10405 or WP_002904422.1 or BN427_RS18325 or BN427_RS27165 or WP_002901714.1 or WP_002886990.1 or BN427_RS10225 or BN427_RS04880 or WP_002901258.1 | -
OHOR: alcohol:NAD+ oxidoreductase | 1-Hydroxymethylnaphthalene + NAD+ <=> 1-Naphthaldehyde + H+ + NADH | cytoplasm | - | WP_002904422.1 or BN427_RS10405 or WP_032459268.1 or BN427_RS00145 or WP_004151164.1 or WP_002901258.1 or BN427_RS04880 or BN427_RS10225 or WP_002901714.1 or WP_002886990.1 or BN427_RS27165 or BN427_RS18325 | -
OPMEPH: Orthophosphoric-monoester phosphohydrolase (alkaline optimum) | H2O + Phosphate monoester <=> H+ + alcohol + phosphate | cytoplasm | - | WP_004151530.1 or WP_002895889.1 | -
PDT: NAD+:peptide-diphthamide N-(ADP-D-ribosyl)transferase | NAD+ + Peptide diphthamide <=> H+ + Nicotinamide + Peptide N-(ADP-D-ribosyl)diphthamide | cytoplasm | - | BN427_RS09790 or WP_002887787.1 | -
PPH: [Acetyl-CoA carboxylase] phosphate phosphohydrolase | [Acetyl-CoA carboxylase] phosphate + H2O <=> [Acetyl-CoA carboxylase] + H+ + phosphate | cytoplasm | - | WP_004152837.1 | -
PRDX: Peroxidase (Multiple Substrates) | Hydrogen peroxide + methanol => formaldehyde + 2 H2O | cytoplasm | 1.11.1.21, 1.11.1.6, 1.11.1.7 | BN427_RS07895 or WP_002898921.1 | -
SOHOR: Secondary_alcohol:NAD+ oxidoreductase | Secondary alcohol + NAD+ <=> H+ + Ketone + NADH | cytoplasm | - | BN427_RS10225 or BN427_RS04880 or WP_002901258.1 or BN427_RS18325 or BN427_RS27165 or WP_002886990.1 or WP_002901714.1 or WP_032459268.1 or BN427_RS00145 or WP_002904422.1 or BN427_RS10405 or WP_004151164.1 | -